Cardiolipin Biosynthesis CL(18:4(6Z,9Z,12Z,15Z)/20:2(11Z,14Z)/20:2(11Z,14Z)/18:1(9Z)) (SMP0329495)

Organism: Mus musculus
Category: Metabolite Pathway / Metabolic

Summary:
Cardiolipin (CL) is an important component of the inner mitochondrial membrane where it constitutes about 20% of the total lipid composition. It is essential for the optimal function of numerous enzymes that are involved in mitochondrial energy metabolism (Wikipedia). Cardiolipin biosynthesis occurs mainly in the mitochondria, but there also exists an alternative synthesis route for CDP-diacylglycerol that takes place in the endoplasmic reticulum. This second route may supplement this pathway. All membrane-localized enzymes are coloured dark green in the image. First, dihydroxyacetone phosphate (or glycerone phosphate) from glycolysis is used by the cytosolic enzyme glycerol-3-phosphate dehydrogenase [NAD(+)] to synthesize sn-glycerol 3-phosphate. Second, the mitochondrial outer membrane enzyme glycerol-3-phosphate acyltransferase esterifies an acyl-group to the sn-1 position of sn-glycerol 3-phosphate to form 1-acyl-sn-glycerol 3-phosphate (lysophosphatidic acid or LPA). Third, the enzyme 1-acyl-sn-glycerol-3-phosphate acyltransferase converts LPA into phosphatidic acid (PA or 1,2-diacyl-sn-glycerol 3-phosphate) by esterifying an acyl-group to the sn-2 position of the glycerol backbone. PA is then transferred to the inner mitochondrial membrane to continue cardiolipin synthesis. Fourth, magnesium-dependent phosphatidate cytidylyltransferase catalyzes the conversion of PA into CDP-diacylglycerol. Fifth, CDP-diacylglycerol--glycerol-3-phosphate 3-phosphatidyltransferase synthesizes phosphatidylglycerophosphate (PGP). Sixth, phosphatidylglycerophosphatase and protein-tyrosine phosphatase dephosphorylates PGP to form phosphatidylglycerol (PG). Last, cardiolipin synthase catalyzes the synthesis of cardiolipin by transferring a phosphatidyl group from a second CDP-diacylglycerol to PG. It requires a divalent metal cation cofactor.

References:
PMID 3027100, PMID 3755721, PMID 3015943, PMID 1721057, PMID 16682971, PMID 16141072